Cardiolipin Biosynthesis CL(20:5(5Z,8Z,11Z,14Z,17Z)/16:0/18:2(9Z,12Z)/18:2(9Z,12Z)) (SMP0682152)

Organism: Rattus norvegicus
Category: Metabolite Pathway / Metabolic
Propagated by homology from SMP0233

Summary
Cardiolipin (CL) is an important component of the inner mitochondrial membrane where it constitutes about 20% of the total lipid composition. It is essential for the optimal function of numerous enzymes that are involved in mitochondrial energy metabolism (Wikipedia). Cardiolipin biosynthesis occurs mainly in the mitochondria, but there also exists an alternative synthesis route for CDP-diacylglycerol that takes place in the endoplasmic reticulum. This second route may supplement this pathway. All membrane-localized enzymes are coloured dark green in the image. First, dihydroxyacetone phosphate (or glycerone phosphate) from glycolysis is used by the cytosolic enzyme glycerol-3-phosphate dehydrogenase [NAD(+)] to synthesize sn-glycerol 3-phosphate. Second, the mitochondrial outer membrane enzyme glycerol-3-phosphate acyltransferase esterifies an acyl-group to the sn-1 position of sn-glycerol 3-phosphate to form 1-acyl-sn-glycerol 3-phosphate (lysophosphatidic acid or LPA). Third, the enzyme 1-acyl-sn-glycerol-3-phosphate acyltransferase converts LPA into phosphatidic acid (PA or 1,2-diacyl-sn-glycerol 3-phosphate) by esterifying an acyl-group to the sn-2 position of the glycerol backbone. PA is then transferred to the inner mitochondrial membrane to continue cardiolipin synthesis. Fourth, magnesium-dependent phosphatidate cytidylyltransferase catalyzes the conversion of PA into CDP-diacylglycerol. Fifth, CDP-diacylglycerol--glycerol-3-phosphate 3-phosphatidyltransferase synthesizes phosphatidylglycerophosphate (PGP). Sixth, phosphatidylglycerophosphatase and protein-tyrosine phosphatase dephosphorylates PGP to form phosphatidylglycerol (PG). Last, cardiolipin synthase catalyzes the synthesis of cardiolipin by transferring a phosphatidyl group from a second CDP-diacylglycerol to PG. It requires a divalent metal cation cofactor.

References
PMID 15057822, PMID 22673903, PMID 15489334, PMID 15632090